Fatty acid oxidation in Homo sapiens (part 5 of 5)
Subsystem of Homo sapiens (draeger-lab/SBTabEditor), a genome-scale metabolic model of Homo sapiens. It holds 947 reactions and 90 genes.

reaction | equation | compartment | EC | gene rule | PMID
Palmitoyl Coenzyme A Hydrolase | 17Z-Hexacosenoyl Coenzyme A + H2O => 17Z-Hexacosenoic Acid + CoA + H+ | cytosol | - | ACOT6 or ACOT4 or ACOT2 or ACOT7 or BAAT or ACOT1 or LOC344967 | -
Palmitoyl Coenzyme A Hydrolase | 11Z,14Z,17Z-Eicosatrienoyl Coenzyme A + H2O => 11Z,14Z,17Z-Eicosatrienoic Acid + CoA + H+ | cytosol | - | ACOT6 or ACOT4 or ACOT2 or ACOT7 or BAAT or ACOT1 or LOC344967 | -
Palmitoyl Coenzyme A Hydrolase | 13Z,16Z,19Z-Docosatrienoyl Coenzyme A + H2O => 13Z,16Z,19Z-Docosatrienoic Acid + CoA + H+ | cytosol | - | ACOT6 or ACOT4 or ACOT2 or ACOT7 or BAAT or ACOT1 or LOC344967 | -
Palmitoyl Coenzyme A Hydrolase | 13Z,16Z-Docosadienoyl Coenzyme A + H2O => 13Z,16Z-Docosadienoic Acid + CoA + H+ | cytosol | - | ACOT6 or ACOT4 or ACOT2 or ACOT7 or BAAT or ACOT1 or LOC344967 | -
HMR 3053 | All-cis-12,15,18,21-tetracosatetraenoyl-CoA + 11 CoA + 11 H2O + 11 NAD+ + 7 O2 => 12 Acetyl-CoA + 7 Hydrogen peroxide + 11 H+ + 11 NADH | peroxisome/glyoxysome | - | - | -
HMR 3054 | 11 CoA + 11 H2O + 11 NAD+ + 6 O2 + Tetracosapentaenoyl coenzyme A, n-3 => 12 Acetyl-CoA + 6 Hydrogen peroxide + 11 H+ + 11 NADH | peroxisome/glyoxysome | - | - | -
HMR 3055 | 11 CoA + 11 H2O + 11 NAD+ + 11 O2 + Tetracosatetraenoyl coenzyme A => 12 Acetyl-CoA + 11 Hydrogen peroxide + 3 H+ + 11 NADH | peroxisome/glyoxysome | - | - | -
HMR 3056 | Tricosanoyl Coenzyme A + 10 CoA + 10 H2O + 10 NAD+ + 10 O2 => 10 Acetyl-CoA + 10 Hydrogen peroxide + 10 H+ + 10 NADH + Propanoyl-CoA | peroxisome/glyoxysome | - | - | -
Acyl Coenzyme A Oxidase | Hexacosanoyl CoA n C260CoA + O2 => (2E)-Hexacosenoyl Coenzyme A + Hydrogen peroxide | peroxisome/glyoxysome | - | ACOX3 or ACOX1 | -
Enoyl Coenzyme A Hydratase | (2E)-Hexacosenoyl Coenzyme A + H2O => 3-Hydroxyhexacosanoyl Coenzyme A | peroxisome/glyoxysome | - | EHHADH | -
3-Hydroxyacyl Coenzyme A Dehydrogenase | 3-Hydroxyhexacosanoyl Coenzyme A + NAD+ => 3 Oxohexacosyl CoA + H+ + NADH | peroxisome/glyoxysome | - | EHHADH or HSD17B4 | -
Acetyl CoA acyltransferase  tetracosanoyl CoA   peroxisomal | 3 Oxohexacosyl CoA + CoA => Acetyl-CoA + Tetracosanoyl CoA n C240CoA | peroxisome/glyoxysome | - | ACAA1 | -
Medium-Chain Acyl Coenzyme A Dehydrogenase | Docosanoyl Coenzyme A + FAD => Trans-docos-2-enoyl-CoA + FADH2 | mitochondria | - | ACADM or ACADVL or ACADL or ACAD9 | -
Enoyl Coenzyme A Hydratase | Trans-docos-2-enoyl-CoA + H2O => 3-hydroxydocosanoyl-CoA (4-) | mitochondria | - | HADHA or ECHS1 | -
3-Hydroxyacyl Coenzyme A Dehydrogenase | 3-hydroxydocosanoyl-CoA (4-) + NAD+ => 3-oxodocosanoyl-CoA(4-) + H+ + NADH | mitochondria | - | HADHA or HSD17B10 or HADH | -
Acetyl Coenzyme A C-Acyltransferase | 3-oxodocosanoyl-CoA(4-) + CoA => Acetyl-CoA + Arachidyl coenzyme A | mitochondria | - | HADHB or HADHA or ACAA2 | -
Medium-Chain Acyl Coenzyme A Dehydrogenase | Heneicosanoyl Coenzyme A + FAD => (2E)-Heneicosenoyl Coenzyme A + FADH2 | mitochondria | - | ACADM or ACADVL or ACADL or ACAD9 | -
Enoyl Coenzyme A Hydratase | (2E)-Heneicosenoyl Coenzyme A + H2O => 3-Hydroxyheneicosanoyl Coenzyme A | mitochondria | - | HADHA or ECHS1 | -
3-Hydroxyacyl Coenzyme A Dehydrogenase | 3-Hydroxyheneicosanoyl Coenzyme A + NAD+ => 3-Oxoheneicosanoyl Coenzyme A + H+ + NADH | mitochondria | - | HADHA or HSD17B10 or HADH | -
Acetyl Coenzyme A C-Acyltransferase | 3-Oxoheneicosanoyl Coenzyme A + CoA => Nonadecanoyl Coenzyme A + Acetyl-CoA | mitochondria | - | HADHB or HADHA or ACAA2 | -
Medium-Chain Acyl Coenzyme A Dehydrogenase | Nonadecanoyl Coenzyme A + FAD => (2E)-Nonadecenoyl Coenzyme A + FADH2 | mitochondria | - | ACADM or ACADVL or ACADL or ACAD9 | -
Enoyl Coenzyme A Hydratase | (2E)-Nonadecenoyl Coenzyme A + H2O => 3-Hydroxynonadecanoyl Coenzyme A | mitochondria | - | HADHA or ECHS1 | -
3-Hydroxyacyl Coenzyme A Dehydrogenase | 3-Hydroxynonadecanoyl Coenzyme A + NAD+ => 3-Oxononadecanoyl Coenzyme A + H+ + NADH | mitochondria | - | HADHA or HSD17B10 or HADH | -
Acetyl Coenzyme A C-Acyltransferase | 3-Oxononadecanoyl Coenzyme A + CoA => Acetyl-CoA + Heptadecanoyl coa | mitochondria | - | HADHB or HADHA or ACAA2 | -
Medium-Chain Acyl Coenzyme A Dehydrogenase | Cis-13-docosenoyl-CoA + FAD => Trans,cis-2,13-docosadienoyl-CoA + FADH2 | mitochondria | - | ACADM or ACADVL or ACADL or ACAD9 | -
Enoyl Coenzyme A Hydratase | Trans,cis-2,13-docosadienoyl-CoA + H2O => 3(S)-hydroxy-13cis-docosenoyl-CoA | mitochondria | - | HADHA or ECHS1 | -
3-Hydroxyacyl Coenzyme A Dehydrogenase | 3(S)-hydroxy-13cis-docosenoyl-CoA + NAD+ => 3-oxo-13cis-docosenoyl-CoA + H+ + NADH | mitochondria | - | HADHA or HSD17B10 or HADH | -
Acetyl Coenzyme A C-Acyltransferase | 3-oxo-13cis-docosenoyl-CoA + CoA => 11-cis-eicosenoyl-CoA + Acetyl-CoA | mitochondria | - | HADHB or HADHA or ACAA2 | -
Medium-Chain Acyl Coenzyme A Dehydrogenase | 11-cis-eicosenoyl-CoA + FAD => Trans,cis-2,11-eicosadienoyl-CoA + FADH2 | mitochondria | - | ACADM or ACADVL or ACADL or ACAD9 | -
Enoyl Coenzyme A Hydratase | Trans,cis-2,11-eicosadienoyl-CoA + H2O => 3(S)-hydroxy-11-cis-eicosenoyl-CoA | mitochondria | - | HADHA or ECHS1 | -
3-Hydroxyacyl Coenzyme A Dehydrogenase | 3(S)-hydroxy-11-cis-eicosenoyl-CoA + NAD+ => 3-oxo-11-cis-eicosenoyl-CoA + H+ + NADH | mitochondria | - | HADHA or HSD17B10 or HADH | -
Acetyl Coenzyme A C-Acyltransferase | 3-oxo-11-cis-eicosenoyl-CoA + CoA => Acetyl-CoA + Octadecenoyl-CoA (n-C18:1CoA) | mitochondria | - | HADHB or HADHA or ACAA2 | -
Medium-Chain Acyl Coenzyme A Dehydrogenase | 13Z-Eicosenoyl Coenzyme A + FAD => Trans,Cis-2,13-Eicosadienoyl Coenzyme A + FADH2 | mitochondria | - | ACADM or ACADVL or ACADL or ACAD9 | -
Enoyl Coenzyme A Hydratase | Trans,Cis-2,13-Eicosadienoyl Coenzyme A + H2O => 3(S)-Hydroxy-13-Cis-Eicosenoyl Coenzyme A | mitochondria | - | HADHA or ECHS1 | -
3-Hydroxyacyl Coenzyme A Dehydrogenase | 3(S)-Hydroxy-13-Cis-Eicosenoyl Coenzyme A + NAD+ => 3-Oxo-13-Cis-Eicosenoyl Coenzyme A + H+ + NADH | mitochondria | - | HADHA or HSD17B10 or HADH | -
Acetyl Coenzyme A C-Acyltransferase | 3-Oxo-13-Cis-Eicosenoyl Coenzyme A + CoA => Acetyl-CoA + Vaccenyl coenzyme A | mitochondria | - | HADHB or HADHA or ACAA2 | -
Medium-Chain Acyl Coenzyme A Dehydrogenase | FAD + Vaccenyl coenzyme A => Trans,Cis-Octadeca-2,11-Dienoyl Coenzyme A + FADH2 | mitochondria | - | ACADM or ACADVL or ACADL or ACAD9 | -
Enoyl Coenzyme A Hydratase | Trans,Cis-Octadeca-2,11-Dienoyl Coenzyme A + H2O => (S)-3-Hydroxy-11-Cis-Octadecenoyl Coenzyme A | mitochondria | - | HADHA or ECHS1 | -
3-Hydroxyacyl Coenzyme A Dehydrogenase | (S)-3-Hydroxy-11-Cis-Octadecenoyl Coenzyme A + NAD+ => 3-Oxo-11-Cis-Octadecenoyl Coenzyme A + H+ + NADH | mitochondria | - | HADHA or HSD17B10 or HADH | -
Acetyl Coenzyme A C-Acyltransferase | 3-Oxo-11-Cis-Octadecenoyl Coenzyme A + CoA => Acetyl-CoA + Hexadecenoyl-CoA (n-C16:1CoA) | mitochondria | - | HADHB or HADHA or ACAA2 | -
Acyl Coenzyme A Oxidase | 17Z-Hexacosenoyl Coenzyme A + O2 => Trans,Cis-2,17-Hexacosadienoyl Coenzyme A + Hydrogen peroxide | peroxisome/glyoxysome | - | ACOX3 or ACOX1 | -
Enoyl Coenzyme A Hydratase | Trans,Cis-2,17-Hexacosadienoyl Coenzyme A + H2O => 3(S)-Hydroxy-Hexacosenoyl Coenzyme A | peroxisome/glyoxysome | - | EHHADH | -
3-Hydroxyacyl Coenzyme A Dehydrogenase | 3(S)-Hydroxy-Hexacosenoyl Coenzyme A + NAD+ => 3-Oxo-Hexacosenoyl Coenzyme A + H+ + NADH | peroxisome/glyoxysome | - | EHHADH or HSD17B4 | -
Acetyl Coenzyme A C-Acyltransferase | 3-Oxo-Hexacosenoyl Coenzyme A + CoA => Acetyl-CoA + Nervonyl coenzyme A | peroxisome/glyoxysome | - | ACAA1 or MYO5B | -
Beta oxidation of long chain fatty acid | 3 CoA + 3 H2O + 3 NAD+ + Nervonyl coenzyme A + 3 O2 => 3 Acetyl-CoA + 3 Hydrogen peroxide + 3 H+ + 3 NADH + Octadecenoyl-CoA (n-C18:1CoA) | peroxisome/glyoxysome | - | (HSD17B4 and ACOX1 and ACAA1) or (ACAA1 and HSD17B4 and ACOX1) or (ACAA1 and ACOX1 and EHHADH) or (ACOX1 and ACAA1 and EHHADH) | -
Acyl Coenzyme A Oxidase | O2 + Octadecenoyl-CoA (n-C18:1CoA) => Trans,Cis-Octadeca-2,9-Dienoyl Coenzyme A + Hydrogen peroxide | peroxisome/glyoxysome | - | ACOX3 or ACOX1 | -
Enoyl Coenzyme A Hydratase | Trans,Cis-Octadeca-2,9-Dienoyl Coenzyme A + H2O => (S)-3-Hydroxyoleyleoyl Coenzyme A | peroxisome/glyoxysome | - | EHHADH | -
3-Hydroxyacyl Coenzyme A Dehydrogenase | (S)-3-Hydroxyoleyleoyl Coenzyme A + NAD+ => 3-Oxooleoyl Coenzyme A + H+ + NADH | peroxisome/glyoxysome | - | EHHADH or HSD17B4 | -
Acetyl Coenzyme A C-Acyltransferase | 3-Oxooleoyl Coenzyme A + CoA => 7Z-Hexadecenoyl Coenzyme A + Acetyl-CoA | peroxisome/glyoxysome | - | ACAA1 or MYO5B | -
Acyl Coenzyme A Oxidase | 7Z-Hexadecenoyl Coenzyme A + O2 => Trans,Cis-Hexadeca-2,7-Dienoyl Coenzyme A + Hydrogen peroxide | peroxisome/glyoxysome | - | ACOX3 or ACOX1 | -
Enoyl Coenzyme A Hydratase | Trans,Cis-Hexadeca-2,7-Dienoyl Coenzyme A + H2O => (S)-3-Hydroxy-7-Hexadecenoyl Coenzyme A | peroxisome/glyoxysome | - | EHHADH | -
3-Hydroxyacyl Coenzyme A Dehydrogenase | (S)-3-Hydroxy-7-Hexadecenoyl Coenzyme A + NAD+ => 3-Oxo-7-Hexadecenoyl Coenzyme A + H+ + NADH | peroxisome/glyoxysome | - | EHHADH or HSD17B4 | -
Acetyl Coenzyme A C-Acyltransferase | 3-Oxo-7-Hexadecenoyl Coenzyme A + CoA => 5Z-Tetradecenoyl Coenzyme A + Acetyl-CoA | peroxisome/glyoxysome | - | ACAA1 or MYO5B | -
Acyl Coenzyme A Oxidase | 5Z-Tetradecenoyl Coenzyme A + O2 => Trans,Cis-Myristo-2,5-Dienoyl Coenzyme A + Hydrogen peroxide | peroxisome/glyoxysome | - | ACOX3 or ACOX1 | -
Enoyl Coenzyme A Hydratase | Trans,Cis-Myristo-2,5-Dienoyl Coenzyme A + H2O => Cis-(3S)-Hydroxytetradec-5-Enoyl Coenzyme A | peroxisome/glyoxysome | - | EHHADH | -
3-Hydroxyacyl Coenzyme A Dehydrogenase | Cis-(3S)-Hydroxytetradec-5-Enoyl Coenzyme A + NAD+ => 3-Oxomyrist-5-Enoyl Coenzyme A + H+ + NADH | peroxisome/glyoxysome | - | EHHADH or HSD17B4 | -
Acetyl Coenzyme A C-Acyltransferase | 3-Oxomyrist-5-Enoyl Coenzyme A + CoA => Acetyl-CoA + 3-dodecenoyl CoA | peroxisome/glyoxysome | - | ACAA1 or MYO5B | -
Isomerization (C12:1), Peroxisomal | 3-dodecenoyl CoA => Trans-Dodec-2-enoyl-CoA | peroxisome/glyoxysome | - | EHHADH or ECI2 | -
Fatty Acid Beta Oxidation (C24:1->C22:1), Peroxisomal | CoA + H2O + NAD+ + Nervonyl coenzyme A + O2 => Acetyl-CoA + 13-Docosenoyl Coenzyme A + Hydrogen peroxide + H+ + NADH | peroxisome/glyoxysome | - | HSD17B4 and ACOX1 and EHHADH and ACAA1 | -
Fatty Acid Beta Oxidation (C22:1->C20:1), Peroxisomal | CoA + 13-Docosenoyl Coenzyme A + H2O + NAD+ + O2 => Acetyl-CoA + 11-Eicosenoyl Coenzyme A + Hydrogen peroxide + H+ + NADH | peroxisome/glyoxysome | - | HSD17B4 and ACOX1 and EHHADH and ACAA1 | -
Fatty Acid Beta Xoidation (C20:1->C18:1), Peroxisomal | CoA + 11-Eicosenoyl Coenzyme A + H2O + NAD+ + O2 => Acetyl-CoA + Hydrogen peroxide + H+ + NADH + 9-Octadecenoyl Coenzyme A | peroxisome/glyoxysome | - | HSD17B4 and ACOX1 and EHHADH and ACAA1 | -
Fatty Acid Beta Xoidation (C18:1->C16:1), Peroxisomal | CoA + H2O + NAD+ + O2 + 9-Octadecenoyl Coenzyme A => Acetyl-CoA + Hydrogen peroxide + H+ + 7-Hexadecenoyl Coenzyme A + NADH | peroxisome/glyoxysome | - | HSD17B4 and ACOX1 and EHHADH and ACAA1 | -
Fatty Acid Beta Xoidation (C16:1->C14:1), Peroxisomal | CoA + H2O + 7-Hexadecenoyl Coenzyme A + NAD+ + O2 => Acetyl-CoA + Hydrogen peroxide + H+ + NADH + 5-Tetradecenoyl Coenzyme A | peroxisome/glyoxysome | - | HSD17B4 and ACOX1 and EHHADH and ACAA1 | -
Fatty Acid Beta Xoidation (C14:1->C12:1), Peroxisomal | CoA + H2O + NAD+ + O2 + 5-Tetradecenoyl Coenzyme A => Acetyl-CoA + 3-dodecenoyl CoA + Hydrogen peroxide + H+ + NADH | peroxisome/glyoxysome | - | HSD17B4 and ACOX1 and EHHADH and ACAA1 | -
Acyl Coenzyme A Oxidase | Nervonyl coenzyme A + O2 => Trans,cis-2,15-tetracosadienoyl-CoA + Hydrogen peroxide | peroxisome/glyoxysome | - | ACOX3 or ACOX1 | -
Enoyl Coenzyme A Hydratase | Trans,cis-2,15-tetracosadienoyl-CoA + H2O => 3(S)-hydroxy-cis-15-tetracosaenoyl-CoA | peroxisome/glyoxysome | - | EHHADH | -
3-Hydroxyacyl Coenzyme A Dehydrogenase | 3(S)-hydroxy-cis-15-tetracosaenoyl-CoA + NAD+ => 3-oxo-cis-15-tetracosaenoyl-CoA + H+ + NADH | peroxisome/glyoxysome | - | EHHADH or HSD17B4 | -
Acetyl Coenzyme A C-Acyltransferase | 3-oxo-cis-15-tetracosaenoyl-CoA + CoA => Cis-13-docosenoyl-CoA + Acetyl-CoA | peroxisome/glyoxysome | - | ACAA1 or MYO5B | -
Acyl Coenzyme A Oxidase | Cis-13-docosenoyl-CoA + O2 => Trans,cis-2,13-docosadienoyl-CoA + Hydrogen peroxide | peroxisome/glyoxysome | - | ACOX3 or ACOX1 | -
Enoyl Coenzyme A Hydratase | Trans,cis-2,13-docosadienoyl-CoA + H2O => 3(S)-hydroxy-13cis-docosenoyl-CoA | peroxisome/glyoxysome | - | EHHADH | -
3-Hydroxyacyl Coenzyme A Dehydrogenase | 3(S)-hydroxy-13cis-docosenoyl-CoA + NAD+ => 3-oxo-13cis-docosenoyl-CoA + H+ + NADH | peroxisome/glyoxysome | - | EHHADH or HSD17B4 | -
Acetyl Coenzyme A C-Acyltransferase | 3-oxo-13cis-docosenoyl-CoA + CoA => 11-cis-eicosenoyl-CoA + Acetyl-CoA | peroxisome/glyoxysome | - | ACAA1 or MYO5B | -
Acyl Coenzyme A Oxidase | 11-cis-eicosenoyl-CoA + O2 => Trans,cis-2,11-eicosadienoyl-CoA + Hydrogen peroxide | peroxisome/glyoxysome | - | ACOX3 or ACOX1 | -
Enoyl Coenzyme A Hydratase | Trans,cis-2,11-eicosadienoyl-CoA + H2O => 3(S)-hydroxy-11-cis-eicosenoyl-CoA | peroxisome/glyoxysome | - | EHHADH | -
3-Hydroxyacyl Coenzyme A Dehydrogenase | 3(S)-hydroxy-11-cis-eicosenoyl-CoA + NAD+ => 3-oxo-11-cis-eicosenoyl-CoA + H+ + NADH | peroxisome/glyoxysome | - | EHHADH or HSD17B4 | -
Acetyl Coenzyme A C-Acyltransferase | 3-oxo-11-cis-eicosenoyl-CoA + CoA => Acetyl-CoA + Octadecenoyl-CoA (n-C18:1CoA) | peroxisome/glyoxysome | - | ACAA1 or MYO5B | -
HMR 3396 | 10Z-Heptadecenoyl Coenzyme A + 7 CoA + 6 FAD + 7 H2O + 7 NAD+ => 7 Acetyl-CoA + 6 FADH2 + 7 H+ + 7 NADH + Propanoyl-CoA | mitochondria | - | - | -
HMR 3397 | 9Z-Heptadecenoyl Coenzyme A + 7 CoA + 6 FAD + 7 H2O + 7 NAD+ => 7 Acetyl-CoA + 6 FADH2 + 7 H+ + 7 NADH + Propanoyl-CoA | mitochondria | - | - | -
Enoyl Coenzyme A Hydratase | 9E-Tetradecenoyl Coenzyme A + 6 CoA + 5 FAD + 6 H2O + 6 NAD+ => 7 Acetyl-CoA + 5 FADH2 + 6 H+ + 6 NADH | mitochondria | - | ACAA2 or HADHB or ACADM or HADHA or HSD17B10 or ACAA1 or ACADVL or ACADL or ECHS1 or HADH or ACAD9 | -
Enoyl Coenzyme A Hydratase | 13Z-Octadecenoyl Coenzyme A + 8 CoA + 7 FAD + 8 H2O + 8 NAD+ => 9 Acetyl-CoA + 7 FADH2 + 8 H+ + 8 NADH | mitochondria | - | ACAA2 or HADHB or ACADM or HADHA or HSD17B10 or ACAA1 or ACADVL or ACADL or ECHS1 or HADH or ACAD9 | -
Enoyl Coenzyme A Hydratase | 9E-Octadecenoic Acid + 8 CoA + 7 FAD + 8 H2O + 8 NAD+ => 9 Acetyl-CoA + 7 FADH2 + 8 H+ + 8 NADH | mitochondria | - | ACAA2 or HADHB or ACADM or HADHA or HSD17B10 or ACAA1 or ACADVL or ACADL or ECHS1 or HADH or ACAD9 | -
Enoyl Coenzyme A Hydratase | 7Z-Octadecenoyl Coenzyme A + 8 CoA + 7 FAD + 8 H2O + 8 NAD+ => 9 Acetyl-CoA + 7 FADH2 + 8 H+ + 8 NADH | mitochondria | - | ACAA2 or HADHB or ACADM or HADHA or HSD17B10 or ACAA1 or ACADVL or ACADL or ECHS1 or HADH or ACAD9 | -
Enoyl Coenzyme A Hydratase | 9Z-Eicosenoyl Coenzyme A + 9 CoA + 8 FAD + 9 H2O + 9 NAD+ => 10 Acetyl-CoA + 8 FADH2 + 9 H+ + 9 NADH | mitochondria | - | ACAA2 or HADHB or ACADM or HADHA or HSD17B10 or ACAA1 or ACADVL or ACADL or ECHS1 or HADH or ACAD9 | -
Enoyl Coenzyme A Hydratase | 8Z,11Z-Eicosadienoyl Coenzyme A + 9 CoA + 7 FAD + 9 H2O + 9 NAD+ => 10 Acetyl-CoA + 7 FADH2 + 9 H+ + 9 NADH | mitochondria | - | ACAA2 or HADHB or ACADM or HADHA or HSD17B10 or ACAA1 or ACADVL or ACADL or ECHS1 or HADH or ACAD9 | -
Enoyl Coenzyme A Hydratase | 5Z,8Z,11Z-Eicosatrienoyl Coenzyme A + 9 CoA + 6 FAD + 9 H2O + 9 NAD+ => 10 Acetyl-CoA + 6 FADH2 + 9 H+ + 9 NADH | mitochondria | - | ACAA2 or HADHB or ACADM or HADHA or HSD17B10 or ACAA1 or ACADVL or ACADL or ECHS1 or HADH or ACAD9 | -
Enoyl Coenzyme A Hydratase | 11Z-Docosenoyl Coenzyme A + 10 CoA + 9 FAD + 10 H2O + 10 NAD+ => 11 Acetyl-CoA + 9 FADH2 + 10 H+ + 10 NADH | mitochondria | - | ACAA2 or HADHB or ACADM or HADHA or HSD17B10 or ACAA1 or ACADVL or ACADL or ECHS1 or HADH or ACAD9 | -
Enoyl Coenzyme A Hydratase | Cis,cis-11,14-eicosadienoyl-CoA + 9 CoA + 7 FAD + 9 H2O + 9 NAD+ => 10 Acetyl-CoA + 7 FADH2 + 9 H+ + 9 NADH | mitochondria | - | ACAA2 or HADHB or ACADM or HADHA or HSD17B10 or ACAA1 or ACADVL or ACADL or ECHS1 or HADH or ACAD9 | -
Enoyl Coenzyme A Hydratase | 13Z,16Z-Docosadienoyl Coenzyme A + 10 CoA + 8 FAD + 10 H2O + 10 NAD+ => 11 Acetyl-CoA + 8 FADH2 + 10 H+ + 10 NADH | mitochondria | - | ACAA2 or HADHB or ACADM or HADHA or HSD17B10 or ACAA1 or ACADVL or ACADL or ECHS1 or HADH or ACAD9 | -
Enoyl Coenzyme A Hydratase | Cis,cis,cis-10,13,16-docosatrienoyl-CoA + 10 CoA + 7 FAD + 10 H2O + 10 NAD+ => 11 Acetyl-CoA + 7 FADH2 + 10 H+ + 10 NADH | mitochondria | - | ACAA2 or HADHB or ACADM or HADHA or HSD17B10 or ACAA1 or ACADVL or ACADL or ECHS1 or HADH or ACAD9 | -
Enoyl Coenzyme A Hydratase | 11Z,14Z,17Z-Eicosatrienoyl Coenzyme A + 9 CoA + 6 FAD + 9 H2O + 9 NAD+ => 10 Acetyl-CoA + 6 FADH2 + 9 H+ + 9 NADH | mitochondria | - | ACAA2 or HADHB or ACADM or HADHA or HSD17B10 or ACAA1 or ACADVL or ACADL or ECHS1 or HADH or ACAD9 | -
Enoyl Coenzyme A Hydratase | 13Z,16Z,19Z-Docosatrienoyl Coenzyme A + 10 CoA + 7 FAD + 10 H2O + 10 NAD+ => 11 Acetyl-CoA + 7 FADH2 + 10 H+ + 10 NADH | mitochondria | - | ACAA2 or HADHB or ACADM or HADHA or HSD17B10 or ACAA1 or ACADVL or ACADL or ECHS1 or HADH or ACAD9 | -
Enoyl Coenzyme A Hydratase | All-cis-10,13,16,19-docosatetraenoyl-CoA + 10 CoA + 6 FAD + 10 H2O + 10 NAD+ => 11 Acetyl-CoA + 6 FADH2 + 10 H+ + 10 NADH | mitochondria | - | ACAA2 or HADHB or ACADM or HADHA or HSD17B10 or ACAA1 or ACADVL or ACADL or ECHS1 or HADH or ACAD9 | -
Electron transfer flavoprotein | Electron transfer flavoprotein oxidized + FADH2 => Electron transfer flavoprotein reduced + FAD | mitochondria | - | (ETFB and ETFA) or (ETFB and ETFA) | -
Electron transfer flavoprotein-ubiquinone oxidoreductase | Electron transfer flavoprotein reduced + Ubiquinone-10 => Electron transfer flavoprotein oxidized + Ubiquinol-10 | mitochondria | - | ETFDH | -
Fatty-acid--CoA ligase | ATP + CoA + Pentadecanoate C150 => AMP + Diphosphate + Pentadecanoyl Coenzyme A | cytosol | - | ACSL3 or ACSL4 or ACSL1 or ACSL3 | -
Palmitoyl Coenzyme A Hydrolase | H2O + Pentadecanoyl Coenzyme A => CoA + H+ + Pentadecanoate C150 | cytosol | - | ACOT6 or ACOT4 or ACOT2 or ACOT7 or BAAT or ACOT1 or LOC344967 | -
Fatty acid  CoA ligase  hexadecanoate | ATP + CoA + Hexadecanoate (n-C16:0) => AMP + Palmitoyl-CoA (n-C16:0CoA) + Diphosphate | cytosol | 6.2.1.3 | ACSL4 or ACSL1 or ACSL3 or ACSL5 or ACSL3 or ACSBG2 | -
Fatty-acid-CoA thioesterase (hexadecanoate) | H2O + Palmitoyl-CoA (n-C16:0CoA) => CoA + H+ + Hexadecanoate (n-C16:0) | cytosol | 3.1.2.2, 3.1.2.22 | - | -
Fatty-acid--CoA ligase | ATP + CoA + Heptadecanoate C170 => AMP + Heptadecanoyl coa + Diphosphate | cytosol | - | ACSL3 or ACSL4 or ACSL1 or ACSL3 | -
Palmitoyl Coenzyme A Hydrolase | H2O + Heptadecanoyl coa => CoA + H+ + Heptadecanoate C170 | cytosol | - | ACOT6 or ACOT4 or ACOT2 or ACOT7 or BAAT or ACOT1 or LOC344967 | -
Linoleic acid:CoA ligase (AMP-forming) | ATP + CoA + Linoleic acid (all cis C18:2) n-6 => AMP + Linoleic coenzyme A + Diphosphate | cytosol | 6.2.1.3 | ACSBG2 or ACSL1 or ACSL4 or ACSL3 | -
RE3161 | H+ + Linoleic coenzyme A + Malonyl CoA => 3-oxoeicosa-cis,cis-11,14-dienoyl-CoA + CO2 + CoA | cytosol | - | ELOVL5 or ELOVL4 or ELOVL6 or ELOVL2 | -
RE3162 | 3-oxoeicosa-cis,cis-11,14-dienoyl-CoA + H+ + NADPH <=> (3S)-hydroxy-eicosa-cis,cis-11,14-dienoyl-CoA + NADP+ | cytosol | - | - | -
RE3163 | (3S)-hydroxy-eicosa-cis,cis-11,14-dienoyl-CoA <=> Trans,cis,cis-2,11,14-eicosatrienoyl-CoA + H2O | cytosol | - | - | -
RE3164 | Trans,cis,cis-2,11,14-eicosatrienoyl-CoA + H+ + NADPH <=> Cis,cis-11,14-eicosadienoyl-CoA + NADP+ | cytosol | - | - | -
Acylcoa Hydrolase, Cis, Cis-11, 14-Eicosadienoyl Coenzyme A | Cis,cis-11,14-eicosadienoyl-CoA + H2O => CoA + Cis,Cis-11,14-Eicosadienoic Acid + H+ | cytosol | - | - | -
Palmitoyl Coenzyme A Hydrolase | Cis,cis-11,14-eicosadienoyl-CoA + H2O => 11Z,14Z-Eicosadienoic Acid + CoA + H+ | cytosol | - | ACOT6 or ACOT4 or ACOT2 or ACOT7 or BAAT or ACOT1 or LOC344967 | -
Hydrolysis of Trans, Cis, Cis-2, 11, 14-Eicosatrienoyl Coenzyme A to Trans, Cis, Cis-2, 11, 14-Eicosatrienoic Acid | Trans,cis,cis-2,11,14-eicosatrienoyl-CoA + H2O => CoA + Trans,Cis,Cis-2,11,14-Eicosatrienoic Acid + H+ | cytosol | - | ACOT11 or ACOT1 or ACOT7 or ACOT13 | -
Linoleoyl-CoA hydrolase (18:2(9Z,12Z)) | H2O + Linoleic coenzyme A => CoA + H+ + Linoleic acid (all cis C18:2) n-6 | cytosol | 3.1.2.-, 3.1.2.2 | ACOT6 or ACOT4 or ACOT2 or ACOT7 or BAAT or ACOT1 or LOC344967 | -
Formation of 9 (10)-Epome | H+ + Linoleic acid (all cis C18:2) n-6 + NADPH + O2 => 9(10)-EpOME + H2O + NADP+ | cytosol | - | CYP2D6 | -
Fatty-acid--CoA ligase | ATP + CoA + Linoelaidic acid (all trans C18:2) => AMP + Linoelaidyl coenzyme A + Diphosphate | cytosol | - | ACSL1 | -
Palmitoyl Coenzyme A Hydrolase | H2O + Linoelaidyl coenzyme A => CoA + H+ + Linoelaidic acid (all trans C18:2) | cytosol | - | ACOT6 or ACOT4 or ACOT2 or ACOT7 or BAAT or ACOT1 or LOC344967 | -
Gamma-Linolenic acid:CoA ligase (AMP-forming) | ATP + CoA + Gamma-linolenic acid => AMP + Gamma-linolenoyl-CoA + Diphosphate | cytosol | - | ACSL6 or ACSL3 or ACSL1 or ACSL4 or ACSBG2 or ACSL5 | -
RE3103 | H+ + Gamma-linolenoyl-CoA + Malonyl CoA => 3-oxo-dihomo-gama-linolenoyl-CoA + CO2 + CoA | cytosol | - | ELOVL5 or ELOVL4 or ELOVL6 or ELOVL2 | -
Gamma-Linolenoyl-CoA hydrolase (18:3(6Z,9Z,12Z)) | H2O + Gamma-linolenoyl-CoA => CoA + H+ + Gamma-linolenic acid | cytosol | 3.1.2.2 | ACOT6 or ACOT4 or ACOT2 or ACOT7 or BAAT or ACOT1 or LOC344967 | -
Fatty-acid--CoA ligase | ATP + CoA + Stearidonic acid C18:4, n-3 => AMP + Diphosphate + Stearidonyl coenzyme A | cytosol | - | ACSL1 | -
RE3110 | H+ + Malonyl CoA + Stearidonyl coenzyme A => 3-keto-eicosa-8,11,14,17-all-cis-tetraenoyl-CoA + CO2 + CoA | cytosol | - | ELOVL5 or ELOVL4 or ELOVL6 or ELOVL2 | -
RE3112 | 3-keto-eicosa-8,11,14,17-all-cis-tetraenoyl-CoA + H+ + NADPH <=> 3(S)-hydroxy-all-cis-8,11,14,17-eicosatetraenoyl-CoA + NADP+ | cytosol | - | - | -
RE3113 | 3(S)-hydroxy-all-cis-8,11,14,17-eicosatetraenoyl-CoA <=> Eicosa-2E,8Z,11Z,14Z,17Z-pentaenoyl-CoA + H2O | cytosol | - | - | -
RE3106 | Eicosa-2E,8Z,11Z,14Z,17Z-pentaenoyl-CoA + H+ + NADPH <=> Eicosatetranoyl coenzyme A + NADP+ | cytosol | - | - | -
RE3170 | Eicosatetranoyl coenzyme A + H+ + Malonyl CoA => 3-oxo-docosa-10,13,16,19-all-cis-tetraenoyl-CoA + CO2 + CoA | cytosol | - | ELOVL5 or ELOVL4 or ELOVL6 or ELOVL2 | -
RE3171 | 3-oxo-docosa-10,13,16,19-all-cis-tetraenoyl-CoA + H+ + NADPH <=> 3(S)-hydroxy-docosa-10,13,16,19-all-cis-tetraenoyl-CoA + NADP+ | cytosol | - | - | -
RE3172 | 3(S)-hydroxy-docosa-10,13,16,19-all-cis-tetraenoyl-CoA <=> Trans,cis,cis,cis,cis-2,10,13,16,19-docosapentaenoyl-CoA + H2O | cytosol | - | - | -
RE3169 | Trans,cis,cis,cis,cis-2,10,13,16,19-docosapentaenoyl-CoA + H+ + NADPH <=> All-cis-10,13,16,19-docosatetraenoyl-CoA + NADP+ | cytosol | - | - | -
RE3174 | All-cis-10,13,16,19-docosatetraenoyl-CoA + H+ + Malonyl CoA => 3-oxo-tetracosa-12,15,18,21-all-cis-tetraenoyl-CoA + CO2 + CoA | cytosol | - | ELOVL5 or ELOVL4 or ELOVL6 or ELOVL2 | -
Palmitoyl Coenzyme A Hydrolase | All-cis-10,13,16,19-docosatetraenoyl-CoA + H2O => 10Z,13Z,16Z,19Z-Docosatetraenoic Acid + CoA + H+ | cytosol | - | ACOT6 or ACOT4 or ACOT2 or ACOT7 or BAAT or ACOT1 or LOC344967 | -
Palmitoyl Coenzyme A Hydrolase | Eicosatetranoyl coenzyme A + H2O => CoA + Eicosatetranoic acid + H+ | cytosol | - | ACOT6 or ACOT4 or ACOT2 or ACOT7 or BAAT or ACOT1 or LOC344967 | -
Fatty-acid--CoA ligase | ATP + CoA + Eicosatetranoic acid => AMP + Eicosatetranoyl coenzyme A + Diphosphate | cytosol | - | ACSL1 | -
Palmitoyl Coenzyme A Hydrolase | H2O + Stearidonyl coenzyme A => CoA + H+ + Stearidonic acid C18:4, n-3 | cytosol | - | ACOT6 or ACOT4 or ACOT2 or ACOT7 or BAAT or ACOT1 or LOC344967 | -
Long-Chain-Fatty-Acid---Coa Ligase | ATP + CoA + 8 H+ + Stearidonic acid C18:4, n-3 => AMP + Diphosphate + Stearoyl-CoA (n-C18:0CoA) | cytosol | - | ACSL6 or SLC27A2 or ACSL3 or ACSL4 or ACSBG2 or ACSL1 or ACSL5 | -
Fatty-acid--CoA ligase | Arachidonic acid + ATP + CoA => AMP + C20:4-CoA + Diphosphate | cytosol | 6.2.1.15 | ACSL4 or ACSL1 or ACSL3 or ACSL3 or ACSL4 or ACSBG2 | -
RE3151 | C20:4-CoA + H+ + Malonyl CoA => 3-oxo-docosa-7,10,13,16-all-cis-tetraenoyl-CoA + CO2 + CoA | cytosol | - | ELOVL5 or ELOVL4 or ELOVL6 or ELOVL2 | -
RE3152 | 3-oxo-docosa-7,10,13,16-all-cis-tetraenoyl-CoA + H+ + NADPH <=> 3(S)-hydroxy-docosa-7,10,13,16-all-cis-tetraenoyl-CoA + NADP+ | cytosol | - | - | -
RE3153 | 3(S)-hydroxy-docosa-7,10,13,16-all-cis-tetraenoyl-CoA <=> 2E,7Z,10Z,13Z,16Z-docosapentaenoyl-CoA + H2O | cytosol | - | - | -
Palmitoyl Coenzyme A Hydrolase | C20:4-CoA + H2O => Arachidonic acid + CoA + H+ | cytosol | - | ACOT6 or ACOT4 or ACOT2 or ACOT7 or BAAT or ACOT1 or LOC344967 | -
Fatty-acid--CoA ligase | ATP + CoA + Timnodonic acid C20:5, n-3 => AMP + Diphosphate + Timnodonyl coenzyme A | cytosol | - | ACSL1 | -
RE3120 | H+ + Malonyl CoA + Timnodonyl coenzyme A => 3-oxo-docosa-7,10,13,16,19-all-cis-pentaenoyl-CoA + CO2 + CoA | cytosol | - | ELOVL5 or ELOVL4 or ELOVL6 or ELOVL2 | -
RE3121 | 3-oxo-docosa-7,10,13,16,19-all-cis-pentaenoyl-CoA + H+ + NADPH <=> 3(S)-hydroxy-docosa-7,10,13,16,19-all-cis-pentaenoyl-CoA + NADP+ | cytosol | - | - | -
RE3122 | 3(S)-hydroxy-docosa-7,10,13,16,19-all-cis-pentaenoyl-CoA <=> 2-trans-7,10,13,16,19-all-cis-docosahexaenoyl-CoA + H2O | cytosol | - | - | -
RE3119 | 2-trans-7,10,13,16,19-all-cis-docosahexaenoyl-CoA + H+ + NADPH <=> Clupanodonyl CoA + NADP+ | cytosol | - | - | -
Palmitoyl Coenzyme A Hydrolase | Clupanodonyl CoA + H2O => Clupanodonic acid + CoA + H+ | cytosol | - | ACOT6 or ACOT4 or ACOT2 or ACOT7 or BAAT or ACOT1 or LOC344967 | -
Fatty-acid--CoA ligase | ATP + Clupanodonic acid + CoA => AMP + Clupanodonyl CoA + Diphosphate | cytosol | - | ACSL1 | -
Palmitoyl Coenzyme A Hydrolase | H2O + Timnodonyl coenzyme A => CoA + H+ + Timnodonic acid C20:5, n-3 | cytosol | - | ACOT6 or ACOT4 or ACOT2 or ACOT7 or BAAT or ACOT1 or LOC344967 | -
Fatty-acid--CoA ligase | Adrenic acid + ATP + CoA => Adrenyl coenzyme A + AMP + Diphosphate | cytosol | - | ACSL1 | -
Palmitoyl Coenzyme A Hydrolase | Adrenyl coenzyme A + H2O => Adrenic acid + CoA + H+ | cytosol | - | ACOT6 or ACOT4 or ACOT2 or ACOT7 or BAAT or ACOT1 or LOC344967 | -
Fatty-acid--CoA ligase | ATP + CoA + Docosa-4,7,10,13,16-pentaenoic acid (n-6) => AMP + Docosa-4,7,10,13,16-pentaenoyl coenzyme A + Diphosphate | cytosol | - | ACSL1 | -
Palmitoyl Coenzyme A Hydrolase | Docosa-4,7,10,13,16-pentaenoyl coenzyme A + H2O => CoA + Docosa-4,7,10,13,16-pentaenoic acid (n-6) + H+ | cytosol | - | ACOT6 or ACOT4 or ACOT2 or ACOT7 or BAAT or ACOT1 or LOC344967 | -
Fatty-acid--CoA ligase | ATP + CoA + Cervonic acid, C22:6 n-3 => AMP + Cervonyl coenzyme A + Diphosphate | cytosol | - | ACSL1 | -
Palmitoyl Coenzyme A Hydrolase | Cervonyl coenzyme A + H2O => CoA + Cervonic acid, C22:6 n-3 + H+ | cytosol | - | ACOT6 or ACOT4 or ACOT2 or ACOT7 or BAAT or ACOT1 or LOC344967 | -
Fatty-acid--CoA ligase | ATP + CoA + Tetracosatetraenoic acid n-6 => AMP + Diphosphate + Tetracosatetraenoyl coenzyme A | cytosol | - | ACSL1 | -
Palmitoyl Coenzyme A Hydrolase | H2O + Tetracosatetraenoyl coenzyme A => CoA + H+ + Tetracosatetraenoic acid n-6 | cytosol | - | ACOT6 or ACOT4 or ACOT2 or ACOT7 or BAAT or ACOT1 or LOC344967 | -
Fatty-acid--CoA ligase | ATP + CoA + Tetracosapentaenoic acid, n-6 => AMP + Diphosphate + Tetracosapentaenoyl coenzyme A, n-6 | cytosol | - | ACSL1 | -
Palmitoyl Coenzyme A Hydrolase | H2O + Tetracosapentaenoyl coenzyme A, n-6 => CoA + H+ + Tetracosapentaenoic acid, n-6 | cytosol | - | ACOT6 or ACOT4 or ACOT2 or ACOT7 or BAAT or ACOT1 or LOC344967 | -
Fatty-acid--CoA ligase | ATP + CoA + Tetracosapentaenoic acid, n-3 => AMP + Diphosphate + Tetracosapentaenoyl coenzyme A, n-3 | cytosol | - | ACSL1 | -
Palmitoyl Coenzyme A Hydrolase | H2O + Tetracosapentaenoyl coenzyme A, n-3 => CoA + H+ + Tetracosapentaenoic acid, n-3 | cytosol | - | ACOT6 or ACOT4 or ACOT2 or ACOT7 or BAAT or ACOT1 or LOC344967 | -
Fatty-acid--CoA ligase | ATP + CoA + Tetracosahexaenoic acid, n-3 => AMP + Diphosphate + Tetracosahexaenoyl coenzyme A | cytosol | - | ACSL1 | -
Palmitoyl Coenzyme A Hydrolase | H2O + Tetracosahexaenoyl coenzyme A => CoA + H+ + Tetracosahexaenoic acid, n-3 | cytosol | - | ACOT6 or ACOT4 or ACOT2 or ACOT7 or BAAT or ACOT1 or LOC344967 | -
Fatty-acid--CoA ligase (n-C26:0) | ATP + CoA + Hexacosanoate n C260 => AMP + Hexacosanoyl CoA n C260CoA + Diphosphate | cytosol | - | ACSL1 | -
Palmitoyl Coenzyme A Hydrolase | H2O + Hexacosanoyl CoA n C260CoA => CoA + H+ + Hexacosanoate n C260 | cytosol | - | ACOT6 or ACOT4 or ACOT2 or ACOT7 or BAAT or ACOT1 or LOC344967 | -
2-Hydroxyphytanoyl Coenzyme A Lyase | 2-Hydroxyphytanoyl-CoA => Formyl-CoA(4-) + Pristanal c | peroxisome/glyoxysome | - | HYAL6P | -
Long-Chain-Aldehyde Dehydrogenase | H2O + NAD+ + Pristanal c <=> 2 H+ + NADH + Pristanic acid | peroxisome/glyoxysome | - | - | -
Long-Chain-Fatty-Acid- Coenzyme A Ligase | ATP + CoA + Pristanic acid => (2S)-Pristanoyl Coenzyme A + AMP + Diphosphate | peroxisome/glyoxysome | - | ACSL5 or ACSL3 or SLC27A2 or ACSL4 or ACSL1 or ACSL6 | -
Alpha-Methylacyl Coenzyme A Racemase | (2S)-Pristanoyl Coenzyme A <=> (2R)-pristanoyl-CoA | peroxisome/glyoxysome | - | AMACR | -
Alpha-Methylacyl Coenzyme A Racemase | (2R)-pristanoyl-CoA <=> Pristanoyl-CoA; 2,6,10,14-tetramethylpentadecanoyl-CoA | peroxisome/glyoxysome | - | AMACR | -
Peroxisomal lumped long chain fatty acid oxidation | 3 CoA + 3 H2O + 3 NAD+ + 2 O2 + Pristanoyl-CoA; 2,6,10,14-tetramethylpentadecanoyl-CoA => Acetyl-CoA + 4,8 dimethylnonanoyl-CoA + 2 Hydrogen peroxide + 3 H+ + 3 NADH + 2 Propanoyl-CoA | peroxisome/glyoxysome | - | ACAA1 and HSD17B4 and ACOX3 and EHHADH | -
Peroxisomal acyl-CoA thioesterase | H2O + Pristanoyl-CoA; 2,6,10,14-tetramethylpentadecanoyl-CoA => CoA + H+ + Pristanic acid | peroxisome/glyoxysome | - | ACOT2 | -
RE3079X | ATP + CoA + Pristanic acid => (2R)-pristanoyl-CoA + AMP + Diphosphate | peroxisome/glyoxysome | - | SLC27A2 | -
Fatty acid activation(C15)x | ATP + CoA + Pristanic acid => AMP + Diphosphate + Pristanoyl-CoA; 2,6,10,14-tetramethylpentadecanoyl-CoA | peroxisome/glyoxysome | - | SLC27A2 | -
Fatty Acid Beta Oxidation (C15Br->C13Br), Peroxisomal | CoA + H2O + NAD+ + O2 + Pristanoyl-CoA; 2,6,10,14-tetramethylpentadecanoyl-CoA => Hydrogen peroxide + H+ + NADH + Propanoyl-CoA + 4,8,12-Trimethyl Tridecanoyl Coenzyme A | peroxisome/glyoxysome | - | HSD17B4 and ACOX3 and EHHADH and ACAA1 | -
Fatty Acid Beta Oxidation (C13Br->C11Br), Peroxisomal | CoA + H2O + NAD+ + O2 + 4,8,12-Trimethyl Tridecanoyl Coenzyme A => Acetyl-CoA + Hydrogen peroxide + H+ + NADH + 2,6,10-Trimethyl Undecanoyl Coenzyme A | peroxisome/glyoxysome | - | HSD17B4 and ACOX3 and EHHADH and ACAA1 | -
Fatty Acid Beta Oxidation (C11Br->C9Br), Peroxisomal | CoA + H2O + H+ + NAD+ + O2 + 2,6,10-Trimethyl Undecanoyl Coenzyme A => 4,8 dimethylnonanoyl-CoA + Hydrogen peroxide + NADH + Propanoyl-CoA | peroxisome/glyoxysome | - | HSD17B4 and ACOX3 and EHHADH and ACAA1 | -
Acyl Coenzyme A Oxidase | (2S)-Pristanoyl Coenzyme A + O2 => Trans-2,3-Dehydropristanoyl Coenzyme A + Hydrogen peroxide | peroxisome/glyoxysome | - | ACOX2 or ACOX3 or ACOX1 | -
Enoyl Coenzyme A Hydratase | Trans-2,3-Dehydropristanoyl Coenzyme A + H2O <=> 3(R)-Hydroxy-Pristanoyl Coenzyme A | peroxisome/glyoxysome | - | EHHADH | -
3-Hydroxyacyl Coenzyme A Dehydrogenase | 3(R)-Hydroxy-Pristanoyl Coenzyme A + NAD+ <=> 3-Oxopristanoyl Coenzyme A + H+ + NADH | peroxisome/glyoxysome | - | HSD17B4 or EHHADH | -
4, 8, 12-Trimethyltridecanoyl Coenzyme A:Propanoyl Coenzyme A C2-4, 8, 12-Trimethyltridecanoyltransferase | 3-Oxopristanoyl Coenzyme A + CoA => Propanoyl-CoA + 4,8,12-Trimethyl Tridecanoyl Coenzyme A | peroxisome/glyoxysome | - | ACAA1 or MYO5B | -
Malonyl-CoA Decarboxylase cytoplasmic | H+ + Malonyl CoA => Acetyl-CoA + CO2 | cytosol | 4.1.1.9 | MLYCD | -
Acetyl-CoA carboxylase | Acetyl-CoA + ATP + Bicarbonate => ADP + H+ + Malonyl CoA + Phosphate | cytosol | 6.4.1.2 | (ACACA and ACACB) or (ACACA and ACACB) or ACACA or (ACACA and ACACB) or ACACA or ACACA or (ACACA and ACACB) or (ACACB and ACACA) or ACACA or ACACA | -
Phytanoyl-CoA dioxygenase, peroxisomal | 2-Oxoglutarate + O2 + Phytanoyl-CoA(4-) => CO2 + 2-Hydroxyphytanoyl-CoA + Succinate | peroxisome/glyoxysome | 1.14.11.18 | PHYH | -
Fatty acid alpha oxidation(2-Hydroxyphytanoyl-CoA)(nadp)x | H2O + NADP+ + 2-Hydroxyphytanoyl-CoA => Formyl-CoA(4-) + 2 H+ + NADPH + Pristanic acid | peroxisome/glyoxysome | - | HACL1 and ALDH3A2 | -
Fatty acid alpha oxidation(2-Hydroxyphytanoyl-CoA)(nad)x | H2O + NAD+ + 2-Hydroxyphytanoyl-CoA => Formyl-CoA(4-) + 2 H+ + NADH + Pristanic acid | peroxisome/glyoxysome | - | HACL1 and ALDH3A2 | -
Peroxisomal acyl-CoA thioesterase | H2O + Phytanoyl-CoA(4-) => CoA + H+ + Phytanic acid | peroxisome/glyoxysome | - | ACOT2 | -
Phyt fatty acid activation | ATP + CoA + Phytanic acid => AMP + Phytanoyl-CoA(4-) + Diphosphate | peroxisome/glyoxysome | 6.2.1.24 | SLC27A2 | -
EC:6.2.1.3 | ATP + CoA + Hexadecenoate (n-C16:1) => AMP + Trans-Hexadec-2-enoyl-CoA + Diphosphate | cytosol | - | ACSL6 or SLC27A2 or ACSL3 or ACSL4 or ACSBG2 or ACSL1 or ACSL5 | -
Fatty acid  CoA ligase  hexadecenoate | ATP + CoA + Hexadecenoate (n-C16:1) => AMP + Hexadecenoyl-CoA (n-C16:1CoA) + Diphosphate | cytosol | - | ACSL1 or ACSBG2 | -
Fatty-acid-CoA thioesterase (hexadecenoate) | H2O + Hexadecenoyl-CoA (n-C16:1CoA) => CoA + H+ + Hexadecenoate (n-C16:1) | cytosol | - | ACOT6 or ACOT4 or ACOT2 or ACOT7 or BAAT or ACOT1 or LOC344967 | -